Phosphate and sulfur in Acinetobacter baumannii AB030
Subsystem of EMBL GEMs Acinetobacter baumannii AB030, a genome-scale metabolic model of Acinetobacter baumannii AB030. It holds 3 reactions and 1 gene.
The model file names no subsystems; reactions are grouped by the subsystem or pathway that their identifiers have in BiGG, VMH, KEGG or MetaCyc, so a group may be only a fragment of its pathway.

- Methanesulfonate + O2 + Flavin mononucleotide reduced => Formaldehyde + FMN + H+ + H2O + Sulfite in the cytosol. FmnRD dependent monooxygenase  methanesulfonate, encoded by WP_000192760.1.
- O2 + Flavin mononucleotide reduced + Hexanesulfonate => FMN + H+ + H2O + Sulfite + Hexanal in the cytosol. FMN dependent monooxygenase  hexanesulfonate, encoded by WP_000192760.1.
- O2 + Taurine + Flavin mononucleotide reduced => FMN + H+ + H2O + Sulfite + Aminoacetaldehyde in the cytosol. FMN dependent monooxygenase  taurine, encoded by WP_000192760.1.